Generated by homology with MetaCyc database (JunGeng/Microbiota-D3): genome-scale metabolic model of Parabacteroides merdae ATCC 43184
File Parabacteroides_merdae_ATCC_43184_Metacyc.xml in the GitHub repository JunGeng/Microbiota-D3.
This file was generated using the exportModel function in RAVEN Toolbox 2.0 and OutputSBML in libSBML

The model has 774 reactions, 1083 metabolites and 715 genes. Metabolites by compartment: system 1083.

Subsystems (reactions, genes):
- Reactions with no subsystem: 245, 257
- tRNA charging: 17, 17
- glycolysis III (from glucose): 11, 14
- heterolactic fermentation: 11, 11
- Bifidobacterium shunt: 11, 13
- L-histidine biosynthesis: 10, 8
- glycolysis I (from glucose 6-phosphate): 10, 13
- gluconeogenesis I: 10, 12
- folate transformations II: 9, 9
- gluconeogenesis III: 9, 10
- glycolysis II (from fructose 6-phosphate): 9, 12
- glycolysis IV (plant cytosol): 9, 12
- gluconeogenesis II (Methanobacterium thermoautotrophicum): 9, 11
- mixed acid fermentation: 9, 10
- purine nucleobases degradation II (anaerobic): 8, 9
- flavin biosynthesis I (bacteria and plants): 8, 5
- formaldehyde assimilation III (dihydroxyacetone cycle): 8, 8
- methylerythritol phosphate pathway II: 7, 6
- N10-formyl-tetrahydrofolate biosynthesis: 7, 8
- UDP-N-acetylmuramoyl-pentapeptide biosynthesis II (lysine-containing): 7, 7
- superpathway of glucose and xylose degradation: 7, 8
- 3-hydroxypropanoate/4-hydroxybutanate cycle: 7, 9
- methylaspartate cycle: 7, 10
- Calvin-Benson-Bassham cycle: 7, 7
- L-lysine biosynthesis VI: 7, 9
- Rubisco shunt: 7, 7
- methylerythritol phosphate pathway I: 6, 5
- L-tryptophan biosynthesis: 6, 8
- folate transformations I: 6, 7
- flavin biosynthesis III (fungi): 6, 4
- Entner-Doudoroff pathway I: 6, 6
- L-citrulline biosynthesis: 6, 7
- partial TCA cycle (obligate autotrophs): 6, 8
- anhydromuropeptides recycling I: 6, 6
- glycerol degradation to butanol: 6, 7
- 3-hydroxypropanoate cycle: 6, 8
- anaerobic energy metabolism (invertebrates, mitochondrial): 6, 9
- incomplete reductive TCA cycle: 6, 9
- pyruvate fermentation to propanoate I: 6, 7
- reductive TCA cycle I: 6, 9
- reductive TCA cycle II: 6, 9
- formaldehyde assimilation II (assimilatory RuMP Cycle): 6, 7
- glycolysis V (Pyrococcus): 6, 8
- L-lysine biosynthesis I: 6, 8
- L-lysine biosynthesis II: 6, 8
- L-lysine biosynthesis III: 6, 8
- xyloglucan degradation II (exoglucanase): 6, 4
- D-galacturonate degradation I: 5, 5
- Entner-Doudoroff pathway III (semi-phosphorylative): 5, 6
- inosine-5'-phosphate biosynthesis II: 5, 5
- formaldehyde assimilation I (serine pathway): 5, 5
- L-Ndelta-acetylornithine biosynthesis: 5, 5
- UDP-N-acetylmuramoyl-pentapeptide biosynthesis I (meso-diaminopimelate containing): 5, 5
- 1,3-propanediol biosynthesis (engineered): 5, 7
- C4 photosynthetic carbon assimilation cycle, PEPCK type: 5, 5
- TCA cycle IV (2-oxoglutarate decarboxylase): 5, 5
- TCA cycle V (2-oxoglutarate:ferredoxin oxidoreductase): 5, 8
- TCA cycle VIII (helicobacter): 5, 8
- UMP biosynthesis III: 5, 6
- cob(II)yrinate a,c-diamide biosynthesis I (early cobalt insertion): 5, 4
- anaerobic energy metabolism (invertebrates, cytosol): 5, 5
- 1-butanol autotrophic biosynthesis (engineered): 5, 6
- lipid IVA biosynthesis: 5, 5
- L-isoleucine biosynthesis II: 4, 4
- 4-deoxy-L-threo-hex-4-enopyranuronate degradation: 4, 4
- CMP-3-deoxy-D-manno-octulosonate biosynthesis: 4, 4
- inosine-5'-phosphate biosynthesis I: 4, 4
- guanosine ribonucleotides de novo biosynthesis: 4, 4
- L-histidine degradation III: 4, 5
- L-proline biosynthesis III: 4, 4
- ppGpp biosynthesis: 4, 3
- UDP-N-acetyl-D-galactosamine biosynthesis II: 4, 5
- Entner-Doudoroff pathway II (non-phosphorylative): 4, 4
- sucrose biosynthesis I (from photosynthesis): 4, 5
- C4 photosynthetic carbon assimilation cycle, NAD-ME type: 4, 4
- D-galactose degradation I (Leloir pathway): 4, 5
- D-galactose degradation V (Leloir pathway): 4, 5
- TCA cycle I (prokaryotic): 4, 4
- TCA cycle II (plants and fungi): 4, 4
- TCA cycle III (animals): 4, 4
- L-arginine biosynthesis IV (archaebacteria): 4, 5
- flavin biosynthesis II (archaea): 4, 4
- pyrimidine deoxyribonucleotides de novo biosynthesis I: 4, 3
- superpathway of pyrimidine deoxyribonucleotides de novo biosynthesis (E. coli): 4, 3
- dTDP-3-acetamido-alpha-D-fucose biosynthesis: 4, 4
- dTDP-D-ravidosamine and dTDP-4-acetyl-D-ravidosamine biosynthesis: 4, 4
- dTDP-L-rhamnose biosynthesis: 4, 4
- UMP biosynthesis I: 4, 4
- UMP biosynthesis II: 4, 4
- UDP-N-acetyl-beta-L-fucosamine biosynthesis: 4, 3
- teichuronic acid biosynthesis (B. subtilis 168): 4, 6
- ethylene biosynthesis V (engineered): 4, 5
- chorismate biosynthesis from 3-dehydroquinate: 4, 4
- spermidine biosynthesis II: 4, 6
- photosynthetic 3-hydroxybutanoate biosynthesis (engineered): 4, 5
- 8-amino-7-oxononanoate biosynthesis I: 4, 3
- pentose phosphate pathway (non-oxidative branch): 4, 3
- GDP-mannose biosynthesis: 4, 4
- NAD de novo biosynthesis I (from aspartate): 3, 3
- nicotine biosynthesis: 3, 3
- superpathway of nicotine biosynthesis: 3, 3
- L-isoleucine biosynthesis IV: 3, 3
- 3,6-anhydro-alpha-L-galactopyranose degradation: 3, 3
- D-fructuronate degradation: 3, 3
- CMP-8-amino-3,8-dideoxy-D-manno-octulosonate biosynthesis: 3, 3
- 2-carboxy-1,4-naphthoquinol biosynthesis: 3, 3
- purine ribonucleosides degradation: 3, 1
- inosine-5'-phosphate biosynthesis III: 3, 4
- L-histidine degradation I: 3, 3
- L-histidine degradation II: 3, 3
- L-histidine degradation VI: 3, 3
- L-homoserine biosynthesis: 3, 4
- L-methionine biosynthesis IV (archaea): 3, 5
- tetrahydrofolate biosynthesis: 3, 3
- purine nucleobases degradation I (anaerobic): 3, 5
- toxoflavin biosynthesis: 3, 2
- stellatic acid biosynthesis: 3, 1
- 5-aminoimidazole ribonucleotide biosynthesis I: 3, 3
- 5-aminoimidazole ribonucleotide biosynthesis II: 3, 3
- superpathway of 5-aminoimidazole ribonucleotide biosynthesis: 3, 3
- D-xylose degradation IV: 3, 3
- CDP-diacylglycerol biosynthesis II: 3, 3
- CDP-diacylglycerol biosynthesis III: 3, 3
- L-ornithine biosynthesis II: 3, 3
- L-proline biosynthesis I: 3, 3
- chitin derivatives degradation: 3, 4
- sucrose biosynthesis II: 3, 3
- poly(ribitol phosphate) wall teichoic acid biosynthesis I (B. subtilis): 3, 4
- poly(ribitol phosphate) wall teichoic acid biosynthesis II (S. aureus): 3, 4
- glyoxylate assimilation: 3, 3
- stachyose degradation: 3, 3
- TCA cycle VII (acetate-producers): 3, 3
- superpathway of glyoxylate cycle and fatty acid degradation: 3, 3
- L-isoleucine biosynthesis I (from threonine): 3, 3
- L-serine biosynthesis I: 3, 3
- formate assimilation into 5,10-methylenetetrahydrofolate: 3, 3
- reductive acetyl coenzyme A pathway I (homoacetogenic bacteria): 3, 3
- pyridoxal 5'-phosphate biosynthesis I: 3, 3
- pyrimidine deoxyribonucleotides de novo biosynthesis II: 3, 3
- pyrimidine deoxyribonucleotides de novo biosynthesis III: 3, 2
- pyrimidine deoxyribonucleotide phosphorylation: 3, 2
- pyrimidine deoxyribonucleotides biosynthesis from CTP: 3, 2
- pyrimidine deoxyribonucleotides de novo biosynthesis IV: 3, 2
- dTDP-4-O-demethyl-beta-L-noviose biosynthesis: 3, 3
- dTDP-D-forosamine biosynthesis: 3, 3
- dTDP-D-olivose, dTDP-D-oliose and dTDP-D-mycarose biosynthesis: 3, 3
- dTDP-L-daunosamine biosynthesis: 3, 3
- dTDP-L-olivose biosynthesis: 3, 3
- dTDP-beta-L-digitoxose biosynthesis: 3, 3
- superpathway of fermentation (Chlamydomonas reinhardtii): 3, 4
- UTP and CTP de novo biosynthesis: 3, 3
- adenosylcobinamide-GDP biosynthesis from cobyrinate a,c-diamide: 3, 3
- glyoxylate cycle: 3, 3
- bacilysin biosynthesis: 3, 3
- L-arginine degradation I (arginase pathway): 3, 3
- L-arginine biosynthesis I (via L-ornithine): 3, 4
- L-arginine biosynthesis II (acetyl cycle): 3, 4
- L-arginine biosynthesis III (via N-acetyl-L-citrulline): 3, 4
- urea cycle: 3, 3
- L-arginine degradation VI (arginase 2 pathway): 3, 3
- L-arginine degradation IV (arginine decarboxylase/agmatine deiminase pathway): 3, 3
- putrescine biosynthesis II: 3, 3
- adenosine ribonucleotides de novo biosynthesis: 3, 3
- UDP-2,3-diacetamido-2,3-dideoxy-alpha-D-mannuronate biosynthesis: 3, 4
- oleate biosynthesis IV (anaerobic): 3, 1
- pyruvate fermentation to acetate II: 3, 4
- UDP-N,N'-diacetylbacillosamine biosynthesis: 3, 3
- (5Z)-dodecenoate biosynthesis II: 3, 2
- fatty acid elongation -- saturated: 3, 3
- coenzyme A biosynthesis I (prokaryotic): 3, 2
- fatty acid biosynthesis initiation I: 3, 4
- pentose phosphate pathway (partial): 3, 2
- type IV lipoteichoic acid biosynthesis (S. pneumoniae): 3, 4
- L-ascorbate biosynthesis I (L-galactose pathway): 3, 3
- queuosine biosynthesis: 3, 4
- UDP-N-acetylmuramoyl-pentapeptide biosynthesis III (meso-diaminopimelate containing): 3, 3
- thiamine formation from pyrithiamine and oxythiamine (yeast): 3, 2
- thiamine salvage IV (yeast): 3, 2
- propanoyl CoA degradation I: 3, 6
- methylglyoxal degradation V: 2, 2
- Kdo transfer to lipid IVA I: 2, 1
- adenine and adenosine salvage III: 2, 2
- inosine 5'-phosphate degradation: 2, 2
- L-homocysteine biosynthesis: 2, 3
- L-methionine biosynthesis I: 2, 2
- guanine and guanosine salvage: 2, 2
- guanosine nucleotides degradation III: 2, 2
- preQ0 biosynthesis: 2, 2
- all-trans-farnesol biosynthesis: 2, 1
- bisabolene biosynthesis (engineered): 2, 1
- trans, trans-farnesyl diphosphate biosynthesis: 2, 1
- purine deoxyribonucleosides salvage: 2, 2
- folate polyglutamylation: 2, 2
- glycine betaine degradation I: 2, 2
- photorespiration: 2, 3
- muropeptide degradation: 2, 3
- CDP-diacylglycerol biosynthesis I: 2, 2
- glucosylglycerol biosynthesis: 2, 2
- N-acetylglucosamine degradation I: 2, 3
- phytate degradation I: 2, 1
- GDP-glucose biosynthesis: 2, 2
- UDP-N-acetyl-D-glucosamine biosynthesis II: 2, 2
- glucose and glucose-1-phosphate degradation: 2, 2
- glycogen degradation I: 2, 2
- sucrose degradation III (sucrose invertase): 2, 2
- trehalose degradation V: 2, 2
- NAD/NADP-NADH/NADPH cytosolic interconversion (yeast): 2, 2
- formaldehyde oxidation I: 2, 2
- pentose phosphate pathway (oxidative branch) I: 2, 2
- Escherichia coli serotype O86 O-antigen biosynthesis: 2, 3
- enterobacterial common antigen biosynthesis: 2, 4
- poly(3-O-beta-D-glucopyranosyl-N-acetylgalactosamine 1-phosphate) wall teichoic acid biosynthesis: 2, 3
- poly(glycerol phosphate) wall teichoic acid biosynthesis: 2, 3
- anhydromuropeptides recycling II: 2, 2
- tetrahydrofolate salvage from 5,10-methenyltetrahydrofolate: 2, 3
- C4 photosynthetic carbon assimilation cycle, NADP-ME type: 2, 2
- L-phenylalanine biosynthesis III (cytosolic, plants): 2, 2
- D-galactose detoxification: 2, 2
- glutathione-mediated detoxification I: 2, 2
- methyl phomopsenoate biosynthesis: 2, 1
- flavin biosynthesis IV (mammalian): 2, 1
- L-proline degradation: 2, 2
- conversion of succinate to propanoate: 2, 3
- dTDP-3-acetamido-3,6-dideoxy-alpha-D-glucose biosynthesis: 2, 2
- dTDP-6-deoxy-alpha-D-allose biosynthesis: 2, 2
- dTDP-D-beta-fucofuranose biosynthesis: 2, 2
- dTDP-D-desosamine biosynthesis: 2, 2
- dTDP-L-megosamine biosynthesis: 2, 2
- dTDP-L-mycarose biosynthesis: 2, 2
- dTDP-N-acetylthomosamine biosynthesis: 2, 2
- dTDP-N-acetylviosamine biosynthesis: 2, 2
- dTDP-alpha-D-mycaminose biosynthesis: 2, 2
- dTDP-beta-L-4-epi-vancosamine biosynthesis: 2, 2
- L-alanine degradation II (to D-lactate): 2, 2
- tRNA-uridine 2-thiolation (bacteria): 2, 2
- L-isoleucine biosynthesis III: 2, 2
- L-valine biosynthesis: 2, 2
- pyruvate fermentation to isobutanol (engineered): 2, 2
- UDP-N-acetyl-beta-L-quinovosamine biosynthesis: 2, 2
- purine deoxyribonucleosides degradation I: 2, 1
- purine deoxyribonucleosides degradation II: 2, 1
- biotin biosynthesis from 8-amino-7-oxononanoate I: 2, 2
- archaetidylserine and archaetidylethanolamine biosynthesis: 2, 1
- adenosylcobinamide-GDP salvage from cobinamide I: 2, 1
- adenosylcobinamideGDP salvage from cobinamide II: 2, 2
- superpathway of adenosylcobalamin salvage from cobinamide I: 2, 1
- superpathway of adenosylcobalamin salvage from cobinamide II: 2, 2
- L-glutamine biosynthesis III: 2, 2
- L-phenylalanine biosynthesis I: 2, 1
- salinosporamide A biosynthesis: 2, 2
- CMP phosphorylation: 2, 2
- ethylene glycol biosynthesis (engineered): 2, 2
- 3-dehydroquinate biosynthesis II (archaea): 2, 4
- ectoine biosynthesis: 2, 4
- grixazone biosynthesis: 2, 4
- norspermidine biosynthesis: 2, 4
- L-asparagine degradation III (mammalian): 2, 3
- nitric oxide biosynthesis II (mammals): 2, 2
- putrescine biosynthesis IV: 2, 2
- sulfate activation for sulfonation: 2, 4
- L-methionine degradation I (to L-homocysteine): 2, 2
- S-adenosyl-L-methionine cycle II: 2, 2
- L-cysteine biosynthesis I: 2, 3
- protein O-glycosylation (Neisseria): 2, 2
- L-lysine fermentation to acetate and butanoate: 2, 3
- acetate and ATP formation from acetyl-CoA I: 2, 3
- acetylene degradation: 2, 3
- ethanolamine utilization: 2, 3
- gallate degradation III (anaerobic): 2, 3
- methanogenesis from acetate: 2, 3
- pyruvate fermentation to acetate IV: 2, 3
- alkane biosynthesis II: 2, 3
- wax esters biosynthesis II: 2, 3
- 2-oxoisovalerate decarboxylation to isobutanoyl-CoA: 2, 2
- lipoate biosynthesis and incorporation I: 2, 2
- lipoate biosynthesis and incorporation II: 2, 2
- palmitoleate biosynthesis I (from (5Z)-dodec-5-enoate): 2, 1
- (5Z)-dodecenoate biosynthesis I: 2, 2
- vancomycin resistance II: 2, 2
- di-trans,poly-cis-undecaprenyl phosphate biosynthesis: 2, 2
- phosphopantothenate biosynthesis I: 2, 2
- aerobic respiration I (cytochrome c): 2, 2
- L-aspartate degradation II: 2, 2
- biotin-carboxyl carrier protein assembly: 2, 2
- thiamine diphosphate biosynthesis II (Bacillus): 2, 2
- lipoate salvage I: 2, 1
- palmitate biosynthesis II (bacteria and plants): 2, 2
- octanoyl-[acyl-carrier protein] biosynthesis (mitochondria, yeast): 2, 2
- D-xylose degradation III: 2, 2
- D-xylose degradation V: 2, 2
- glycine cleavage: 2, 2
- phosphatidylcholine acyl editing: 2, 3
- 2-aminoethylphosphonate degradation I: 2, 2
- glutathione-mediated detoxification II: 2, 3
- L-lysine biosynthesis V: 2, 2
- trans-zeatin biosynthesis: 2, 1
- peptidoglycan biosynthesis II (staphylococci): 2, 1
- NAD/NADH phosphorylation and dephosphorylation: 2, 2
- NADH to cytochrome bd oxidase electron transfer I: 2, 2
- mycolyl-arabinogalactan-peptidoglycan complex biosynthesis: 2, 2
- protein N-glycosylation processing phase (plants and animals): 2, 1
- protein N-glycosylation processing phase (yeast): 2, 1
- crotonyl-CoA/ethylmalonyl-CoA/hydroxybutyryl-CoA cycle (engineered): 2, 3
- L-rhamnose degradation I: 2, 2
- D-xylose degradation I: 2, 2
- UDP-N-acetyl-alpha-D-mannosaminouronate biosynthesis: 2, 2
- L-ornithine degradation II (Stickland reaction): 2, 2
- L-proline biosynthesis II (from arginine): 2, 2
- 4-amino-2-methyl-5-diphosphomethylpyrimidine biosynthesis: 2, 2
- 4-amino-2-methyl-5-diphosphomethylpyrimidine biosynthesis (yeast): 2, 2
- hydroxymethylpyrimidine salvage: 2, 1
- L-cysteine biosynthesis IX (Trichomonas vaginalis): 2, 2
- iso-bile acids biosynthesis I: 2, 1
- gadusol biosynthesis: 2, 1
- thiamine salvage II: 2, 2
- D-galactosamine and N-acetyl-D-galactosamine degradation: 2, 2
- N-acetyl-D-galactosamine degradation: 2, 2
- galactitol degradation: 2, 2
- lactose and galactose degradation I: 2, 2
- chitin biosynthesis: 2, 2
- starch biosynthesis: 2, 2
- sucrose degradation II (sucrose synthase): 2, 2
- sucrose degradation IV (sucrose phosphorylase): 2, 2
- peptidoglycan biosynthesis I (meso-diaminopimelate containing): 2, 2
- beta-(1,4)-mannan degradation: 2, 2
- beta-1,4-D-mannosyl-N-acetyl-D-glucosamine degradation: 2, 2
- 1,5-anhydrofructose degradation: 2, 2
- coenzyme A biosynthesis II (eukaryotic): 2, 2
- thiazole biosynthesis III (eukaryotes): 2, 1
- formaldehyde oxidation VII (THF pathway): 2, 2
- hydrogen sulfide biosynthesis II (mammalian): 1, 1
- L-lactaldehyde degradation (aerobic): 1, 1
- L-rhamnose degradation II: 1, 1
- lactate biosynthesis (archaea): 1, 1
- GDP-6-deoxy-D-altro-heptose biosynthesis: 1, 1
- D-glucosaminate degradation: 1, 1
- Entner-Doudoroff shunt: 1, 1
- Kdo transfer to lipid IVA II: 1, 1
- 2,3-dihydroxybenzoate biosynthesis: 1, 1
- salicylate biosynthesis I: 1, 1
- adenosine nucleotides degradation II: 1, 1
- autoinducer AI-2 degradation: 1, 1
- adenosine nucleotides degradation I: 1, 1
- adenine salvage: 1, 1
- L-methionine biosynthesis III: 1, 1
- L-methionine salvage from L-homocysteine: 1, 1
- 3,8-divinyl-chlorophyllide a biosynthesis II (anaerobic): 1, 2
- heme b biosynthesis II (anaerobic): 1, 2
- guanine and guanosine salvage II: 1, 1
- guanosine nucleotides degradation II: 1, 1
- 6-hydroxymethyl-dihydropterin diphosphate biosynthesis III (Chlamydia): 1, 1
- 6-hydroxymethyl-dihydropterin diphosphate biosynthesis I: 1, 1
- 6-hydroxymethyl-dihydropterin diphosphate biosynthesis IV (Plasmodium): 1, 1
- drosopterin and aurodrosopterin biosynthesis: 1, 1
- erythro-tetrahydrobiopterin biosynthesis I: 1, 1
- erythro-tetrahydrobiopterin biosynthesis II: 1, 1
- tetrahydromonapterin biosynthesis: 1, 1
- threo-tetrahydrobiopterin biosynthesis: 1, 1
- tRNA-uridine 2-thiolation (yeast mitochondria): 1, 1
- (3R)-linalool biosynthesis: 1, 1
- (3S)-linalool biosynthesis: 1, 1
- geranyl diphosphate biosynthesis: 1, 1
- ipsdienol biosynthesis: 1, 1
- linalool biosynthesis I: 1, 1
- mono-trans, poly-cis decaprenyl phosphate biosynthesis: 1, 1
- viridicatumtoxin biosynthesis: 1, 1
- methylglyoxal degradation I: 1, 1
- glycine betaine degradation II (mammalian): 1, 1
- glycine biosynthesis I: 1, 1
- L-arabinose degradation IV: 1, 1
- D-arabinose degradation I: 1, 1
- ethylene glycol degradation: 1, 1
- glycerol degradation I: 1, 1
- L-glutamate biosynthesis III: 1, 3
- nitrate reduction V (assimilatory): 1, 3
- nitrate reduction VI (assimilatory): 1, 3
- GABA shunt: 1, 1
- L-glutamate degradation IV: 1, 1
- L-glutamate degradation IX (via 4-aminobutanoate): 1, 1
- L-glutamine degradation I: 1, 2
- L-glutamate biosynthesis IV: 1, 2
- ammonia assimilation cycle I: 1, 2
- 4,4'-disulfanediyldibutanoate degradation: 1, 1
- beta-D-glucuronide and D-glucuronate degradation: 1, 1
- chitin degradation I (archaea): 1, 2
- trehalose degradation I (low osmolarity): 1, 1
- trehalose degradation II (cytosolic): 1, 1
- trehalose degradation IV: 1, 1
- superpathway of glycolysis and the Entner-Doudoroff pathway: 1, 1
- Escherichia coli serotype O9a O-antigen biosynthesis: 1, 2
- beta-D-galactosaminyl-(1rarr3)-N-acetyl-alpha-D-galactosamine biosynthesis: 1, 2
- 2-O-alpha-mannosyl-D-glycerate degradation: 1, 1
- D-galactarate degradation I: 1, 1
- D-glucarate degradation I: 1, 1
- glycolate and glyoxylate degradation I: 1, 1
- GDP-6-deoxy-D-talose biosynthesis: 1, 1
- GDP-D-perosamine biosynthesis: 1, 1
- GDP-D-rhamnose biosynthesis: 1, 1
- GDP-L-colitose biosynthesis: 1, 1
- GDP-L-fucose biosynthesis I (from GDP-D-mannose): 1, 1
- GDP-mycosamine biosynthesis: 1, 1
- CO2 fixation into oxaloacetate (anaplerotic): 1, 1
- cyanate degradation: 1, 1
- pectin degradation II: 1, 1
- protein O-[N-acetyl]-glucosylation: 1, 1
- nucleoside and nucleotide degradation (archaea): 1, 1
- D-serine degradation: 1, 1
- L-cysteine degradation II: 1, 1
- L-methionine biosynthesis II (plants): 1, 1
- L-serine degradation: 1, 1
- L-tryptophan degradation II (via pyruvate): 1, 1
- felinine and 3-methyl-3-sulfanylbutan-1-ol biosynthesis: 1, 1
- L-cysteine biosynthesis III (from L-homocysteine): 1, 1
- L-methionine degradation II: 1, 1
- L-threonine degradation I: 1, 1
- hypoglycin biosynthesis: 1, 1
- FR-900098 and FR-33289 antibiotics biosynthesis: 1, 1
- detoxification of reactive carbonyls in chloroplasts: 1, 2
- methylglyoxal degradation III: 1, 2
- brassicicene C biosynthesis: 1, 1
- fusicoccin A biosynthesis: 1, 1
- geranylgeranyl diphosphate biosynthesis: 1, 1
- ophiobolin F biosynthesis: 1, 1
- paspaline biosynthesis: 1, 1
- plaunotol biosynthesis: 1, 1
- polymyxin resistance: 1, 1
- D-allose degradation: 1, 1
- (5R)-carbapenem carboxylate biosynthesis: 1, 1
- thiazole biosynthesis I (facultative anaerobic bacteria): 1, 1
- thiazole biosynthesis II (aerobic bacteria): 1, 1
- pyrimidine deoxyribonucleotides dephosphorylation: 1, 1
- DIBOA-glucoside biosynthesis: 1, 1
- demethylmenaquinol-8 biosynthesis I: 1, 1
- vancomycin resistance I: 1, 1
- CMP-diacetamido-8-epilegionaminic acid biosynthesis: 1, 1
- CMP-pseudaminate biosynthesis: 1, 1
- superpathway of UDP-N-acetylglucosamine-derived O-antigen building blocks biosynthesis: 1, 1
- guanosine deoxyribonucleotides de novo biosynthesis I: 1, 1
- guanosine deoxyribonucleotides de novo biosynthesis II: 1, 1
- 2'-deoxy-alpha-D-ribose 1-phosphate degradation: 1, 1
- alginate degradation: 1, 1
- N6-L-threonylcarbamoyladenosine37-modified tRNA biosynthesis: 1, 1
- trans-4-hydroxy-L-proline degradation I: 1, 1
- 4-ethylphenol degradation (anaerobic): 1, 1
- bisphenol A degradation: 1, 1
- cyclohexanol degradation: 1, 2
- UTP and CTP dephosphorylation I: 1, 1
- UTP and CTP dephosphorylation II: 1, 1
- L-phenylalanine biosynthesis II: 1, 1
- L-tyrosine biosynthesis I: 1, 1
- L-tyrosine biosynthesis II: 1, 1
- L-tyrosine biosynthesis III: 1, 1
- choline-O-sulfate degradation: 1, 1
- gamma-linolenate biosynthesis II (animals): 1, 1
- linoleate biosynthesis II (animals): 1, 1
- oleate biosynthesis I (plants): 1, 1
- type I lipoteichoic acid biosynthesis (S. aureus): 1, 1
- tunicamycin biosynthesis: 1, 1
- ethylene biosynthesis II (microbes): 1, 1
- cardiolipin biosynthesis I: 1, 1
- lactose degradation III: 1, 6
- L-asparagine degradation I: 1, 2
- superpathway of L-aspartate and L-asparagine biosynthesis: 1, 2
- L-asparagine biosynthesis II: 1, 2
- L-arginine degradation VII (arginase 3 pathway): 1, 1
- L-arginine degradation III (arginine decarboxylase/agmatinase pathway): 1, 1
- arginine dependent acid resistance: 1, 1
- putrescine biosynthesis I: 1, 1
- spermidine biosynthesis III: 1, 1
- rutin degradation (plants): 1, 2
- 4-hydroxy-2(1H)-quinolone biosynthesis: 1, 3
- acridone alkaloid biosynthesis: 1, 3
- superpathway of dTDP-glucose-derived O-antigen building blocks biosynthesis: 1, 1
- adenosine nucleotides degradation III: 1, 1
- melibiose degradation: 1, 1
- allantoin degradation to ureidoglycolate I (urea producing): 1, 1
- allantoin degradation to ureidoglycolate II (ammonia producing): 1, 1
- trehalose degradation VI (periplasmic): 1, 1
- L-alanine biosynthesis I: 1, 1
- L-alanine degradation I: 1, 1
- L-alanine degradation IV: 1, 1
- L-alanine biosynthesis II: 1, 1
- L-alanine degradation III: 1, 1
- L-threonine degradation II: 1, 1
- menaquinol-8 biosynthesis: 1, 1
- fatty acid beta-oxidation (peroxisome, yeast): 1, 2
- fatty acid beta-oxidation I: 1, 2
- fatty acid beta-oxidation II (peroxisome): 1, 2
- fatty acid beta-oxidation VI (peroxisome): 1, 2
- N-acetylneuraminate and N-acetylmannosamine degradation I: 1, 2
- N-acetylneuraminate and N-acetylmannosamine degradation II: 1, 2
- pyruvate fermentation to (R)-acetoin I: 1, 1
- pyruvate fermentation to (R)-acetoin II: 1, 1
- pyruvate fermentation to (S)-acetoin: 1, 1
- glycine degradation (Stickland reaction): 1, 2
- protein N-glycosylation (bacterial): 1, 1
- 2-acetamido-4-amino-2,4,6-trideoxy-alpha-D-galactosyl-diphospho-ditrans,octacis-undecaprenol biosynthesis: 1, 1
- UDP-N-acetyl-alpha-D-fucosamine biosynthesis: 1, 1
- UDP-N-acetyl-alpha-D-quinovosamine biosynthesis: 1, 1
- UDP-yelosamine biosynthesis: 1, 1
- 8-amino-7-oxononanoate biosynthesis III: 1, 2
- lipoate biosynthesis and incorporation III (Bacillus): 1, 1
- patulin biosynthesis: 1, 1
- S-methyl-5-thio-alpha-D-ribose 1-phosphate degradation I: 1, 1
- nicotine degradation I (pyridine pathway): 1, 1
- D-serine metabolism: 1, 1
- lipoprotein posttranslational modification: 1, 1
- triclosan resistance: 1, 1
- octaprenyl diphosphate biosynthesis: 1, 1
- cis-vaccenate biosynthesis: 1, 1
- fatty acid biosynthesis initiation II: 1, 2
- superpathway of fatty acid biosynthesis initiation (E. coli): 1, 2
- aminopropanol phosphate biosynthesis I: 1, 1
- ornithine lipid biosynthesis: 1, 1
- NADH repair: 1, 1
- androstenedione degradation: 1, 2
- aerobic respiration II (cytochrome c) (yeast): 1, 1
- ammonia oxidation IV (autotrophic ammonia oxidizers): 1, 1
- pyruvate decarboxylation to acetyl CoA: 1, 1
- gondoate biosynthesis (anaerobic): 1, 1
- cholesterol degradation to androstenedione I (cholesterol oxidase): 1, 1
- cholesterol degradation to androstenedione II (cholesterol dehydrogenase): 1, 1
- L-aspartate biosynthesis: 1, 1
- L-aspartate degradation I: 1, 1
- L-glutamate degradation II: 1, 1
- chitin degradation II (Vibrio): 1, 7
- candicidin biosynthesis: 1, 1
- thiamine diphosphate biosynthesis III (Staphylococcus): 1, 1
- methylthiopropanoate degradation I (cleavage): 1, 1
- lipoate salvage II: 1, 1
- fatty acid biosynthesis (plant mitochondria): 1, 1
- mupirocin biosynthesis: 1, 1
- palmitate biosynthesis I (animals and fungi): 1, 1
- alkane biosynthesis I: 1, 1
- L-glutamate degradation VII (to butanoate): 1, 1
- isopropanol biosynthesis (engineered): 1, 1
- pyruvate fermentation to acetate I: 1, 1
- pyruvate fermentation to acetate III: 1, 1
- pyruvate fermentation to acetate VI: 1, 1
- pyruvate fermentation to acetate VII: 1, 1
- pyruvate fermentation to acetone: 1, 1
- pyruvate fermentation to butanoate: 1, 1
- pyruvate fermentation to butanol I: 1, 1
- pyruvate fermentation to ethanol III: 1, 1
- pyruvate fermentation to hexanol (engineered): 1, 1
- reductive monocarboxylic acid cycle: 1, 1
- glycine biosynthesis II: 1, 1
- heptadecane biosynthesis: 1, 1
- cellulose and hemicellulose degradation (cellulolosome): 1, 1
- thioredoxin pathway: 1, 1
- gallate biosynthesis: 1, 1
- quinate degradation I: 1, 1
- quinate degradation II: 1, 1
- biotin biosynthesis from 8-amino-7-oxononanoate II: 1, 1
- long chain fatty acid ester synthesis (engineered): 1, 2
- long-chain fatty acid activation: 1, 2
- alpha-dystroglycan glycosylation: 1, 1
- acetan biosynthesis: 1, 1
- xanthan biosynthesis: 1, 1
- juvenile hormone III biosynthesis I: 1, 1
- fluoroacetate and fluorothreonine biosynthesis: 1, 1
- 2-aminoethylphosphonate degradation II: 1, 1
- gliotoxin biosynthesis: 1, 1
- sulfur reduction III: 1, 1
- arsenate detoxification I (glutaredoxin): 1, 1
- tetrapyrrole biosynthesis I (from glutamate): 1, 1
- L-selenocysteine biosynthesis I (bacteria): 1, 1
- L-selenocysteine biosynthesis II (archaea and eukaryotes): 1, 1
- gamma-glutamyl cycle: 1, 3
- glutathione degradation (DUG pathway - yeast): 1, 3
- glutaminyl-tRNAgln biosynthesis via transamidation: 1, 1
- limonene degradation III (to perillate): 1, 11
- 8-amino-7-oxononanoate biosynthesis II: 1, 1
- glycocholate metabolism (bacteria): 1, 1
- phosphatidylcholine biosynthesis VII: 1, 1
- cis-zeatin biosynthesis: 1, 1
- L-valine degradation I: 1, 1
- GDP-D-glycero-alpha-D-manno-heptose biosynthesis: 1, 1
- L-homomethionine biosynthesis: 1, 1
- L-leucine degradation I: 1, 1
- ubiquinol-8 biosynthesis (eukaryotic): 1, 1
- ubiquinol-8 biosynthesis (prokaryotic): 1, 1
- NADH to hydrogen peroxide electron transfer: 1, 1
- glycerol-3-phosphate to hydrogen peroxide electron transport: 1, 1
- 3-methylbutanol biosynthesis (engineered): 1, 1
- L-leucine biosynthesis: 1, 1
- Fe(II) oxidation: 1, 1
- NADH to cytochrome bo oxidase electron transfer I: 1, 1
- aerobic respiration III (alternative oxidase pathway): 1, 1
- L-glutamate degradation V (via hydroxyglutarate): 1, 2
- pyruvate fermentation to acetate V: 1, 1
- superpathway of glycolysis, pyruvate dehydrogenase, TCA, and glyoxylate bypass: 1, 1
- L-glutamate biosynthesis I: 1, 1
- L-glutamine degradation II: 1, 1
- ATP biosynthesis: 1, 3
- adenosylcobalamin salvage from cobalamin: 1, 1
- cobalamin salvage (eukaryotic): 1, 1
- 5-hydroxybenzimidazolyl adenosylcobamide biosynthesis from adenosylcobinamide-GDP: 1, 1
- L-asparagine biosynthesis I: 1, 1
- methylglyoxal degradation IV: 1, 1
- sulfide oxidation IV (metazoa): 1, 1
- UDP-N-acetyl-alpha-D-galactosaminuronate biosynthesis: 1, 2
- NADH to fumarate electron transfer: 1, 1
- glycerol-3-phosphate to fumarate electron transfer: 1, 1
- hydrogen to fumarate electron transfer: 1, 1
- retinol biosynthesis: 1, 1
- the visual cycle I (vertebrates): 1, 1
- phosalacine biosynthesis: 1, 1
- phosphinothricin tripeptide biosynthesis: 1, 1
- L-phenylalanine degradation IV (mammalian, via side chain): 1, 1
- penicillin G and penicillin V biosynthesis: 1, 1
- phenylacetate degradation I (aerobic): 1, 1
- phenylacetate degradation II (anaerobic): 1, 1
- alginate biosynthesis II (bacterial): 1, 1
- phosphatidylinositol mannoside biosynthesis: 1, 1
- NADH to cytochrome bd oxidase electron transfer II: 1, 1
- pyruvate to cytochrome bd oxidase electron transfer: 1, 1
- succinate to cytochrome bd oxidase electron transfer: 1, 1
- L-isoleucine degradation I: 1, 1
- 5-nitroanthranilate degradation: 1, 1
- gentisate degradation I: 1, 1
- S-methyl-5'-thioadenosine degradation III: 1, 1
- ribose phosphorylation: 1, 1
- 5,6-dimethylbenzimidazole biosynthesis I (aerobic): 1, 1
- roseoflavin biosynthesis: 1, 1
- oleandomycin activation/inactivation: 1, 4
- D-threitol degradation: 1, 1
- erythritol degradation II: 1, 1
- D-arabitol degradation: 1, 1
- xylitol degradation: 1, 1
- xanthine and xanthosine salvage: 1, 1
- 6-gingerol analog biosynthesis (engineered): 1, 1
- octane oxidation: 1, 1
- UDP-alpha-D-glucuronate biosynthesis (from UDP-glucose): 1, 2
- UDP-alpha-D-galactose biosynthesis: 1, 1
- colanic acid building blocks biosynthesis: 1, 1
- superpathway of UDP-glucose-derived O-antigen building blocks biosynthesis: 1, 1
- UDP-N-acetyl-D-galactosamine biosynthesis I: 1, 1
- propane degradation I: 1, 1
- propane degradation II: 1, 1
- NAD biosynthesis from 2-amino-3-carboxymuconate semialdehyde: 1, 1
- rutin degradation: 1, 1
- sucrose degradation V (sucrose alpha-glucosidase): 1, 1
- Methanobacterium thermoautotrophicum biosynthetic metabolism: 1, 1
- pyridoxal 5'-phosphate salvage II (plants): 1, 1
- PRPP biosynthesis: 1, 1
- pyrimidine deoxyribonucleosides salvage: 1, 1
- 3,8-divinyl-chlorophyllide a biosynthesis I (aerobic, light-dependent): 1, 1
- 3,8-divinyl-chlorophyllide a biosynthesis III (aerobic, light independent): 1, 1
- heme b biosynthesis I (aerobic): 1, 1
- superpathway of heme b biosynthesis from uroporphyrinogen-III: 1, 1
- L-threonine biosynthesis: 1, 1
- allopregnanolone biosynthesis: 1, 1
- cardenolide biosynthesis: 1, 1
- thiamine diphosphate biosynthesis IV (eukaryotes): 1, 1
- thiamine diphosphate biosynthesis I (E. coli): 1, 1
- thiamine salvage I: 1, 1
- pyruvate fermentation to opines: 1, 1
- ethylene biosynthesis III (microbes): 1, 1
- reactive oxygen species degradation: 1, 1
- superoxide radicals degradation: 1, 1
- UDP-alpha-D-glucose biosynthesis I: 1, 1
- glycogen biosynthesis I (from ADP-D-Glucose): 1, 1
- glycogen biosynthesis III (from alpha-maltose 1-phosphate): 1, 1
- glycogen degradation II: 1, 1
- starch degradation III: 1, 1
- starch degradation V: 1, 1
- streptomycin biosynthesis: 1, 1
- assimilatory sulfate reduction II: 1, 3
- assimilatory sulfate reduction III: 1, 3
- dissimilatory sulfate reduction I (to hydrogen sufide)): 1, 3
- dissimilatory sulfate reduction II (to thiosulfate): 1, 3
- sulfite oxidation III: 1, 3
- sulfoacetaldehyde degradation I: 1, 1
- sulfolactate degradation II: 1, 1
- D-sorbitol biosynthesis I: 1, 1
- UDP-N-acetyl-D-galactosamine biosynthesis III: 1, 1
- UDP-N-acetyl-D-glucosamine biosynthesis I: 1, 1
- sucrose biosynthesis III: 1, 1
- 4-aminobenzoate biosynthesis: 1, 1
- methylgallate degradation: 1, 1
- protocatechuate degradation I (meta-cleavage pathway): 1, 1
- syringate degradation: 1, 1
- D-cycloserine biosynthesis: 1, 2
- L-cysteine biosynthesis VII (from S-sulfo-L-cysteine): 1, 2
- seleno-amino acid biosynthesis (plants): 1, 2
- guadinomine B biosynthesis: 1, 1
- 2'-deoxymugineic acid phytosiderophore biosynthesis: 1, 1
- S-adenosyl-L-methionine biosynthesis: 1, 1
- ethylene biosynthesis I (plants): 1, 1
- omega-sulfo-II-dihydromenaquinone-9 biosynthesis: 1, 1
- NAD salvage pathway II (PNC IV cycle): 1, 1
- aliphatic glucosinolate biosynthesis, side chain elongation cycle: 1, 1
- NAD phosphorylation and dephosphorylation: 1, 1
- NAD phosphorylation and transhydrogenation: 1, 1
- NAD/NADP-NADH/NADPH mitochondrial interconversion (yeast): 1, 1
- N-acetylglucosamine degradation II: 1, 1
- 1D-myo-inositol hexakisphosphate biosynthesis III (Spirodela polyrrhiza): 1, 1
- 1D-myo-inositol hexakisphosphate biosynthesis IV (Dictyostelium): 1, 1
- di-myo-inositol phosphate biosynthesis: 1, 1
- mycothiol biosynthesis: 1, 1
- myo-inositol biosynthesis: 1, 1
- phosphatidylinositol biosynthesis I (bacteria): 1, 1
- heparan sulfate degradation: 1, 4
- ulvan degradation: 1, 1
- heparin degradation: 1, 4
- D-mannose degradation: 1, 1
- mannitol biosynthesis: 1, 1
- mannitol degradation II: 1, 1
- phytol degradation: 1, 1
- L-lyxose degradation: 1, 1
- androgen biosynthesis: 1, 1
- icosapentaenoate biosynthesis II (6-desaturase, mammals): 1, 1
- icosapentaenoate biosynthesis III (8-desaturase, mammals): 1, 1